Pathway: Homologous recombination - Variovorax sp. 38R
KEGG pathway vav03440
Organism: Variovorax sp. 38R (Prokaryotes > Bacteria > Betaproteobacteria > Variovorax)
Derived from the reference map by orthology, which does not show that the pathway is active here.
Only part of this genome's gene assignments is listed here.
Class: Genetic Information Processing > Replication and repair

[Genes]
  pnp (IG196_20020): polyribonucleotide nucleotidyltransferase [K00962; EC 2.7.7.8]
  ruvC (IG196_03045): (GenBank) crossover junction endodeoxyribonuclease RuvC [K01159; EC 3.1.21.10]
  dnaB (IG196_10185): replicative DNA helicase [K02314; EC 5.6.2.3]
  polA (IG196_07280): (GenBank) DNA polymerase I [K02335; EC 2.7.7.7]
  dnaE (IG196_12740): (GenBank) DNA polymerase III subunit alpha [K02337; EC 2.7.7.7]
  IG196_30730: DNA polymerase III subunit beta [K02338; EC 2.7.7.7]
  IG196_15330: DNA polymerase III subunit chi [K02339; EC 2.7.7.7]
  IG196_01150: DNA polymerase III subunit delta [K02340; EC 2.7.7.7]
  IG196_14350: DNA polymerase III subunit delta' [K02341; EC 2.7.7.7]
  dnaQ (IG196_18075): (GenBank) DNA polymerase III subunit epsilon [K02342; EC 2.7.7.7]
  dnaX (IG196_16505): (GenBank) DNA polymerase III subunit gamma\/tau [K02343; EC 2.7.7.7]
  priB (IG196_10170): (GenBank) primosomal replication protein N [K02686]
  ssb (IG196_00935): (GenBank) single-stranded DNA-binding protein [K03111]
  ruvA (IG196_26940): (GenBank) Holliday junction branch migration protein RuvA [K03550]
  ruvB (IG196_26830): (GenBank) Holliday junction branch migration DNA helicase RuvB [K03551; EC 5.6.2.4]
  recA (IG196_30185): (GenBank) recombinase RecA [K03553]
  recX (IG196_30180): (GenBank) recombination regulator RecX [K03565]
  recO (IG196_06190): (GenBank) DNA repair protein RecO [K03584]
  recN (IG196_25390): (GenBank) DNA repair protein RecN [K03631]
  recQ (IG196_31770): (GenBank) DNA helicase RecQ [K03654; EC 5.6.2.4]
  recG (IG196_29470): (GenBank) ATP-dependent DNA helicase RecG [K03655; EC 5.6.2.4]
  IG196_01055: ATP-dependent helicase [K03657; EC 5.6.2.4]
  IG196_07250: UvrD-helicase domain-containing protein [K03657; EC 5.6.2.4]
  priA (IG196_01985): (GenBank) primosomal protein N' [K04066; EC 5.6.2.4]
  recR (IG196_16495): (GenBank) recombination protein RecR [K06187]
  recJ (IG196_04825): (GenBank) single-stranded-DNA-specific exonuclease RecJ [K07462; EC 3.1.-.-]
  IG196_16525: UvrD-helicase domain-containing protein [K16898; EC 5.6.2.4, 3.1.-.-]
  IG196_16530: PD-(D\/E)XK nuclease family protein [K16899; EC 5.6.2.4, 3.1.-.-]
